AGORA2 Mycobacterium abscessus 3A 0122 R: Purine catabolism
Organism: Mycobacterium abscessus 3A 0122 R
13 reactions and 14 genes.
Reactions are grouped by the subsystem they have in other AGORA2 strains.

1. 5aizc decarboxylase (5AIZCDC), EC 4.1.1.21
   5-amino-1-(5-phospho-D-ribosyl)imidazole-4-carboxylate + H+ => 5-amino-1-(5-phospho-D-ribosyl)imidazole + CO2  (cytoplasm)
   Genes: (HJ87_RS06935 and HJ87_RS06930) or HJ87_RS06930 or HJ87_RS06935

2. Adenosine Deaminase (ADA), EC 3.5.4.4
   Adenosine + H2O + H+ => Inosine + Ammonium  (cytoplasm)
   Genes: HJ87_RS06685

3. Purine-Nucleoside Phosphorylase (Inosine) (PUNP5), EC 2.4.2.1, 2.4.2.15
   Inosine + phosphate <=> Hypoxanthine + alpha-D-Ribose 1-phosphate  (cytoplasm)
   Genes: HJ87_RS06735

4. Purine-Nucleoside Phosphorylase (Deoxyinosine) (PUNP6), EC 2.4.2.1, 2.4.2.4
   Deoxyinosine + phosphate <=> 2-Deoxy-D-ribose 1-phosphate + Hypoxanthine  (cytoplasm)
   Genes: HJ87_RS06735

5. Purine-Nucleoside Phosphorylase (Deoxyadenosine) (PUNP2), EC 2.4.2.1
   2-deoxyadenosine + phosphate <=> 2-Deoxy-D-ribose 1-phosphate + Adenine  (cytoplasm)
   Genes: HJ87_RS06735

6. Purine-Nucleoside Phosphorylase (Deoxyguanosine) (PUNP4), EC 2.4.2.1, 2.4.2.4
   Deoxyguanosine + phosphate <=> 2-Deoxy-D-ribose 1-phosphate + Guanine  (cytoplasm)
   Genes: HJ87_RS06735

7. Guanine Deaminase (GUAD), EC 3.5.4.3
   Guanine + H2O + H+ => Ammonium + Xanthine  (cytoplasm)
   Genes: HJ87_RS10685 or HJ87_RS10690 or HJ87_RS24675

8. Xanthine phosphoribosyltransferase, reversible (XPPTr), EC 2.4.2.22, 2.4.2.8
   Diphosphate + Xanthosine 5-phosphate <=> 5-Phospho-alpha-D-ribose 1-diphosphate + Xanthine  (cytoplasm)
   Genes: HJ87_RS22250

9. Xanthine:NAD+ Oxidoreductase (r0502), EC 1.17.1.4
   H2O + NAD+ + Xanthine => H+ + NADH + Urate  (cytoplasm)
   Genes: HJ87_RS10695 and HJ87_RS10700 and HJ87_RS10700

10. urate[c]:oxygen oxidoreductase (URAOX), EC 1.7.3.3
   H2O + O2 + Urate => 5-Hydroxyisourate + Hydrogen peroxide  (cytoplasm)
   Genes: HJ87_RS10670 or HJ87_RS22285

11. Purine-Nucleoside Phosphorylase (Guanosine) (PUNP3), EC 2.4.2.1, 2.4.2.15
   Guanosine + phosphate <=> Guanine + alpha-D-Ribose 1-phosphate  (cytoplasm)
   Genes: HJ87_RS06735

12. adenosine hydrolase (ADNUC), EC 3.2.2.8
   Adenosine + H2O => Adenine + D-ribose  (cytoplasm)
   Genes: HJ87_RS06480

13. Allantoate amidinohydrolase (ALLTAH), EC 3.5.3.4
   allantoate + H2O <=> (-)-Ureidoglycolate + Urea  (cytoplasm)
   Genes: HJ87_RS10625

Genes: HJ87_RS06935, HJ87_RS06930, HJ87_RS06685, HJ87_RS06480, HJ87_RS10625, HJ87_RS10685, HJ87_RS10690, HJ87_RS24675, HJ87_RS06735, HJ87_RS10670, HJ87_RS22285, HJ87_RS22250, HJ87_RS10695, HJ87_RS10700